A KEGG organism pathway
Organism: Corynebacterium sp. ATCC 6931 (Prokaryotes > Bacteria > Actinomycetota > Corynebacterium)
Projected from a reference pathway through KEGG orthologs, so not all of it need apply to this organism.

Reaction sequence 1
1) 5-Phospho-alpha-D-ribose 1-diphosphate <=> 1-(5-Phospho-D-ribosyl)-ATP. 1-(5-Phospho-D-ribosyl)-ATP + Diphosphate <=> ATP + 5-Phospho-alpha-D-ribose 1-diphosphate (R01071, EC 2.4.2.17). Catalysed by ATP phosphoribosyltransferase: hisG (DR71_56).
2) 1-(5-Phospho-D-ribosyl)-ATP => Phosphoribosyl-AMP. 1-(5-Phospho-D-ribosyl)-ATP + H2O <=> Phosphoribosyl-AMP + Diphosphate (R04035, EC 3.6.1.31). Catalysed by phosphoribosyl-ATP pyrophosphohydrolase: hisE (DR71_55).
3) Phosphoribosyl-AMP => 5-(5-Phospho-D-ribosylaminoformimino)-1-(5-phosphoribosyl)-imidazole-4-carboxamide. Phosphoribosyl-AMP + H2O <=> 5-(5-Phospho-D-ribosylaminoformimino)-1-(5-phosphoribosyl)-imidazole-4-carboxamide (R04037, EC 3.5.4.19). Catalysed by phosphoribosyl-AMP cyclohydrolase: DR71_229.
4) 5-(5-Phospho-D-ribosylaminoformimino)-1-(5-phosphoribosyl)-imidazole-4-carboxamide <=> N-(5'-Phospho-D-1'-ribulosylformimino)-5-amino-1-(5''-phospho-D-ribosyl)-4-imidazolecarboxamide (R04640, EC 5.3.1.16). Catalysed by phosphoribosyl isomerase A: DR71_232.
5) N-(5'-Phospho-D-1'-ribulosylformimino)-5-amino-1-(5''-phospho-D-ribosyl)-4-imidazolecarboxamide => D-erythro-1-(Imidazol-4-yl)glycerol 3-phosphate. N-(5'-Phospho-D-1'-ribulosylformimino)-5-amino-1-(5''-phospho-D-ribosyl)-4-imidazolecarboxamide + L-Glutamine <=> D-erythro-1-(Imidazol-4-yl)glycerol 3-phosphate + 1-(5'-Phosphoribosyl)-5-amino-4-imidazolecarboxamide + L-Glutamate (R04558, EC 4.3.2.10). Catalysed by imidazole glycerol-phosphate synthase subunit HisF: hisF (DR71_230); imidazole glycerol-phosphate synthase subunit HisH: hisH (DR71_233).
6) D-erythro-1-(Imidazol-4-yl)glycerol 3-phosphate => 3-(Imidazol-4-yl)-2-oxopropyl phosphate. D-erythro-1-(Imidazol-4-yl)glycerol 3-phosphate <=> 3-(Imidazol-4-yl)-2-oxopropyl phosphate + H2O (R03457, EC 4.2.1.19). Catalysed by imidazoleglycerol-phosphate dehydratase: hisB (DR71_239).
7) 3-(Imidazol-4-yl)-2-oxopropyl phosphate <=> L-Histidinol phosphate. L-Histidinol phosphate + 2-Oxoglutarate <=> 3-(Imidazol-4-yl)-2-oxopropyl phosphate + L-Glutamate (R03243, EC 2.6.1.9). Catalysed by histidinol-phosphate aminotransferase: DR71_1190, hisC (DR71_240), DR71_370.
8) L-Histidinol phosphate => L-Histidinol. L-Histidinol phosphate + H2O <=> L-Histidinol + Orthophosphate (R03013, EC 3.1.3.15). Catalysed by histidinol-phosphatase: hisN (DR71_557).
9) L-Histidinol => L-Histidinal. L-Histidinol + NAD+ <=> L-Histidinal + NADH + H+ (R03012, EC 1.1.1.23). Catalysed by histidinol dehydrogenase: hisD (DR71_241).
10) L-Histidinal => L-Histidine. L-Histidinal + H2O + NAD+ <=> L-Histidine + NADH + H+ (R01163, EC 1.1.1.23). Catalysed by histidinol dehydrogenase: hisD.

Name of this pathway: Histidine metabolism - Corynebacterium sp. ATCC 6931
KEGG pathway coa00340
Class: Metabolism > Amino acid metabolism

Modules complete in this genome
- Histidine biosynthesis, PRPP => histidine (M00026)
